Methionine and cysteine metabolism in Fusobacterium nucleatum subsp animalis OT 420
Subsystem of AGORA2 Fusobacterium nucleatum subsp animalis OT 420, a genome-scale metabolic model of Fusobacterium nucleatum subsp animalis OT 420, version 2.01. It holds 10 reactions and 10 genes.

1. S-adenosylhomocysteine nucleosidase reversible, EC 3.2.2.9
   S-Adenosyl-L-homocysteine + H2O <-> Adenine + S-Ribosyl-L-homocysteine  (cytosol)
   Genes: NG73_RS08705 and NG73_RS08705

2. S-ribosylhomocysteine cleavage enzyme, EC 4.4.1.21
   S-Ribosyl-L-homocysteine -> 4,5-dihydroxy-2,3-pentanedione + L-homocysteine  (cytosol)
   Genes: NG73_RS09565

3. Cystathionine Beta-Synthase, EC 4.2.1.22
   L-homocysteine + L-serine -> L-cystathionine + H2O  (cytosol)
   Genes: 999414.3.125_5.peg or 999414.3.738_5.peg

4. Methionine Synthase, EC 2.1.1.13
   5-Methyltetrahydrofolate + L-homocysteine -> H+ + L-methionine + 5,6,7,8-Tetrahydrofolate  (cytosol)
   Genes: 999414.3.1136.peg

5. Methionine Adenosyltransferase, EC 2.5.1.6
   ATP + H2O + L-methionine -> S-Adenosyl-L-methionine + phosphate + Diphosphate  (cytosol)
   Genes: NG73_RS06950

6. L-methionine-S-oxide reductase, reversible, EC 1.8.4.13, 1.8.4.14
   L-Methionine Sulfoxide + Reduced thioredoxin <-> H2O + L-methionine + Oxidized thioredoxin  (cytosol)
   Genes: NG73_RS06050 or NG73_RS10825

7. cysteine synthase (Thiosulfate), EC 2.5.1.47
   O-Acetyl-L-serine + Reduced thioredoxin + thiosulfate(2-) <-> Acetate + L-cysteine + H+ + Sulfite + Oxidized thioredoxin  (cytosol)
   Genes: NG73_RS07790

8. Cysteine Desulfhydrase, EC 4.4.1.1
   L-cysteine + H2O -> Hydrogen sulfide + Ammonium + Pyruvate  (cytosol)

9. cysteine synthase, EC 2.5.1.47
   O-Acetyl-L-serine + Hydrogen sulfide -> Acetate + L-cysteine + H+  (cytosol)
   Genes: 999414.3.125_5.peg or 999414.3.738_5.peg

10. L-Serine Ammonia-Lyase Ec:4.3.1.17
   L-serine -> Ammonium + Pyruvate  (cytosol)
   Genes: NG73_RS10535 and NG73_RS10535